Microbial metabolism in diverse environments - Candidatus Gullanella endobia
KEGG pathway ged01120
Organism: Candidatus Gullanella endobia (Prokaryotes > Bacteria > Enterobacteria > Gullanella)
Derived from the reference map by orthology, which does not show that the pathway is active here.
Class: Pathway map

Pentose phosphate pathway, oxidative phase, glucose-6P => ribulose-5P (module M00006, complete in this genome)
1) beta-D-Glucose 6-phosphate <=> D-Glucono-1,5-lactone 6-phosphate. beta-D-Glucose 6-phosphate + NADP+ <=> D-Glucono-1,5-lactone 6-phosphate + NADPH + H+ (R02736, EC 1.1.1.363, 1.1.1.49). Catalysed by glucose-6-phosphate 1-dehydrogenase: zwf (FVIR_GE00161). Alternatively: beta-D-Glucose 6-phosphate + NAD+ <=> D-Glucono-1,5-lactone 6-phosphate + NADH + H+ (R10907, EC 1.1.1.363). Catalysed by glucose-6-phosphate 1-dehydrogenase: zwf.
2) D-Glucono-1,5-lactone 6-phosphate <=> 6-Phospho-D-gluconate. D-Glucono-1,5-lactone 6-phosphate + H2O <=> 6-Phospho-D-gluconate (R02035, EC 3.1.1.31). Catalysed by 6-phosphogluconolactonase: pgl (FVIR_GE00427).
3) 6-Phospho-D-gluconate <=> D-Ribulose 5-phosphate. 6-Phospho-D-gluconate + NADP+ <=> D-Ribulose 5-phosphate + CO2 + NADPH + H+ (R01528, EC 1.1.1.44). Catalysed by 6-phosphogluconate dehydrogenase: gnd (FVIR_GE00179). Alternatively: 6-Phospho-D-gluconate + NAD+ <=> D-Ribulose 5-phosphate + CO2 + NADH + H+ (R10221, EC 1.1.1.343). Catalysed by 6-phosphogluconate dehydrogenase: gnd.

Phosphate acetyltransferase-acetate kinase pathway, acetyl-CoA => acetate (module M00579, complete in this genome)
1) Acetyl-CoA <=> Acetyl phosphate. Acetyl-CoA + Orthophosphate <=> CoA + Acetyl phosphate (R00230, EC 2.3.1.8). Catalysed by phosphate acetyltransferase: pta (FVIR_GE00186).
2) Acetyl phosphate <=> Acetate. ATP + Acetate <=> ADP + Acetyl phosphate (R00315, EC 2.7.2.1). Catalysed by acetate kinase: ackA (FVIR_GE00185).

Pentose phosphate pathway (Pentose phosphate cycle) (module M00004, partly present)
1) beta-D-Glucose 6-phosphate <=> D-Glucono-1,5-lactone 6-phosphate. Reaction R02736 (zwf), as in step 1 of module M00006. Alternatively: Reaction R10907 (zwf), as in step 1 of module M00006.
2) D-Glucono-1,5-lactone 6-phosphate <=> 6-Phospho-D-gluconate. Reaction R02035 (pgl), as in step 2 of module M00006.
3) 6-Phospho-D-gluconate <=> D-Ribulose 5-phosphate. Reaction R01528 (gnd), as in step 3 of module M00006. Alternatively: Reaction R10221 (gnd), as in step 3 of module M00006.
4) D-Ribulose 5-phosphate <=> D-Xylulose 5-phosphate (R01529, EC 5.1.3.1). Catalysed by ribulose-phosphate 3-epimerase: rpe (FVIR_GE00029).
5) From the product of step 3: D-Ribulose 5-phosphate <=> D-Ribose 5-phosphate. D-Ribose 5-phosphate <=> D-Ribulose 5-phosphate (R01056, EC 5.3.1.6). Catalysed by ribose 5-phosphate isomerase A: rpiA (FVIR_GE00313).
6) D-Ribose 5-phosphate + D-Xylulose 5-phosphate <=> Sedoheptulose 7-phosphate + D-Glyceraldehyde 3-phosphate. Sedoheptulose 7-phosphate + D-Glyceraldehyde 3-phosphate <=> D-Ribose 5-phosphate + D-Xylulose 5-phosphate (R01641, EC 2.2.1.1). Catalysed by transketolase: tktA (FVIR_GE00391).
7) Sedoheptulose 7-phosphate + D-Glyceraldehyde 3-phosphate <=> D-Erythrose 4-phosphate + D-Fructose 6-phosphate. Reaction R08575. No gene is listed for this step.
8) D-Erythrose 4-phosphate + D-Xylulose 5-phosphate <=> D-Fructose 6-phosphate + D-Glyceraldehyde 3-phosphate. D-Fructose 6-phosphate + D-Glyceraldehyde 3-phosphate <=> D-Erythrose 4-phosphate + D-Xylulose 5-phosphate (R01067, EC 2.2.1.1). Catalysed by transketolase: tktA.
9) D-Fructose 6-phosphate <=> alpha-D-Glucose 6-phosphate. alpha-D-Glucose 6-phosphate <=> D-Fructose 6-phosphate (R13199, EC 5.3.1.9). Catalysed by glucose-6-phosphate isomerase: pgi (FVIR_GE00445).
10) alpha-D-Glucose 6-phosphate <=> beta-D-Glucose 6-phosphate (R02739, EC 5.3.1.9). Catalysed by glucose-6-phosphate isomerase: pgi.

Reductive pentose phosphate cycle (Calvin cycle) (module M00165, partly present)
1) CO2 + D-Ribulose 1,5-bisphosphate <=> 3-Phospho-D-glycerate. Reaction R00024. No gene is listed for this step.
2) 3-Phospho-D-glycerate <=> 3-Phospho-D-glyceroyl phosphate. ATP + 3-Phospho-D-glycerate <=> ADP + 3-Phospho-D-glyceroyl phosphate (R01512, EC 2.7.2.3). Catalysed by phosphoglycerate kinase: pgk (FVIR_GE00316).
3) 3-Phospho-D-glyceroyl phosphate <=> D-Glyceraldehyde 3-phosphate. D-Glyceraldehyde 3-phosphate + Orthophosphate + NAD+ <=> 3-Phospho-D-glyceroyl phosphate + NADH + H+ (R01061, EC 1.2.1.12). Catalysed by glyceraldehyde 3-phosphate dehydrogenase (phosphorylating): gapA (FVIR_GE00144).
4) D-Glyceraldehyde 3-phosphate <=> Glycerone phosphate (R01015, EC 5.3.1.1). Catalysed by triosephosphate isomerase (TIM): tpiA (FVIR_GE00380).
5) D-Glyceraldehyde 3-phosphate + Glycerone phosphate <=> D-Fructose 1,6-bisphosphate. D-Fructose 1,6-bisphosphate <=> Glycerone phosphate + D-Glyceraldehyde 3-phosphate (R01068, EC 4.1.2.13). Catalysed by fructose-bisphosphate aldolase, class II: fbaA (FVIR_GE00315).
6) D-Fructose 1,6-bisphosphate <=> D-Fructose 6-phosphate. Reaction R00762. No gene is listed for this step.
7) D-Fructose 6-phosphate + D-Glyceraldehyde 3-phosphate <=> D-Erythrose 4-phosphate + D-Xylulose 5-phosphate. Reaction R01067 (tktA), as in step 8 of module M00004.
8) D-Erythrose 4-phosphate + Glycerone phosphate <=> Sedoheptulose 1,7-bisphosphate. Sedoheptulose 1,7-bisphosphate <=> Glycerone phosphate + D-Erythrose 4-phosphate (R01829, EC 4.1.2.13). Catalysed by fructose-bisphosphate aldolase, class II: fbaA.
9) From the product of step 7: D-Erythrose 4-phosphate + D-Fructose 6-phosphate <=> Sedoheptulose 7-phosphate + D-Glyceraldehyde 3-phosphate. Reaction R08575. No gene is listed for this step.
10) From the product of step 8: Sedoheptulose 1,7-bisphosphate <=> Sedoheptulose 7-phosphate. Reaction R01845. No gene is listed for this step.
11) Sedoheptulose 7-phosphate + D-Glyceraldehyde 3-phosphate <=> D-Ribose 5-phosphate + D-Xylulose 5-phosphate. Reaction R01641 (tktA), as in step 6 of module M00004.
12) D-Ribose 5-phosphate <=> D-Ribulose 5-phosphate. Reaction R01056 (rpiA), as in step 5 of module M00004.
13) From the product of step 11: D-Xylulose 5-phosphate <=> D-Ribulose 5-phosphate. Reaction R01529 (rpe), as in step 4 of module M00004.
14) D-Ribulose 5-phosphate <=> D-Ribulose 1,5-bisphosphate. Reaction R01523. No gene is listed for this step.

Further reactions
  Acetyl-CoA <=> Malonyl-CoA. ATP + Acetyl-CoA + HCO3- <=> ADP + Orthophosphate + Malonyl-CoA (R00742, EC 6.4.1.2). Catalysed by acetyl-CoA carboxylase, biotin carboxylase subunit: accC (FVIR_GE00286); acetyl-CoA carboxylase carboxyl transferase subunit alpha: accA (FVIR_GE00072); acetyl-CoA carboxylase carboxyl transferase subunit beta: accD (FVIR_GE00188); acetyl-CoA carboxylase biotin carboxyl carrier protein: accB (FVIR_GE00285).
  Acetyl-CoA <=> Pyruvate. 2 Reduced ferredoxin + Acetyl-CoA + CO2 + 2 H+ <=> 2 Oxidized ferredoxin + Pyruvate + CoA (R01196, EC 1.2.7.1). Catalysed by pyruvate-ferredoxin/flavodoxin oxidoreductase: nifJ (FVIR_GE00159).
  Acetyl-CoA <=> Pyruvate. Pyruvate + CoA + Oxidized flavodoxin <=> Acetyl-CoA + CO2 + Reduced flavodoxin (R10866, EC 1.2.8.1). Catalysed by pyruvate-ferredoxin/flavodoxin oxidoreductase: nifJ.
  Succinate <=> Succinyl-CoA. ATP + Succinate + CoA <=> ADP + Orthophosphate + Succinyl-CoA (R00405, EC 6.2.1.5). Catalysed by succinyl-CoA synthetase alpha subunit: sucD (FVIR_GE00517); succinyl-CoA synthetase beta subunit: sucC (FVIR_GE00516).
  Glycine <=> L-Serine. 5,10-Methylenetetrahydrofolate + Glycine + H2O <=> Tetrahydrofolate + L-Serine (R00945, EC 2.1.2.1). Catalysed by glycine hydroxymethyltransferase: glyA (FVIR_GE00009).
  2-Phospho-D-glycerate <=> Phosphoenolpyruvate. 2-Phospho-D-glycerate <=> Phosphoenolpyruvate + H2O (R00658, EC 4.2.1.11). Catalysed by enolase 1/2/3: eno (FVIR_GE00218).
  10-Formyltetrahydrofolate <=> 5,10-Methenyltetrahydrofolate. 5,10-Methenyltetrahydrofolate + H2O <=> 10-Formyltetrahydrofolate + H+ (R01655, EC 3.5.4.9). Catalysed by methylenetetrahydrofolate dehydrogenase (NADP+) / methenyltetrahydrofolate cyclohydrolase: folD (FVIR_GE00101).
  5,10-Methenyltetrahydrofolate <=> 5,10-Methylenetetrahydrofolate. 5,10-Methylenetetrahydrofolate + NADP+ <=> 5,10-Methenyltetrahydrofolate + NADPH (R01220, EC 1.5.1.5). Catalysed by methylenetetrahydrofolate dehydrogenase (NADP+) / methenyltetrahydrofolate cyclohydrolase: folD.
  4-Phospho-L-aspartate <=> L-Aspartate 4-semialdehyde. L-Aspartate 4-semialdehyde + Orthophosphate + NADP+ <=> 4-Phospho-L-aspartate + NADPH + H+ (R02291, EC 1.2.1.11). Catalysed by aspartate-semialdehyde dehydrogenase: asd (FVIR_GE00023).
  D-Fructose 6-phosphate <=> D-Fructose 1,6-bisphosphate. ATP + D-Fructose 6-phosphate <=> ADP + D-Fructose 1,6-bisphosphate (R00756, EC 2.7.1.11). Catalysed by 6-phosphofructokinase 1: pfkA (FVIR_GE00379).
  Pyruvate <=> Phosphoenolpyruvate. ATP + Pyruvate <=> ADP + Phosphoenolpyruvate (R00200, EC 2.7.1.40). Catalysed by pyruvate kinase: pykF (FVIR_GE00126).
  Pyruvate <=> Acetyl-CoA. Pyruvate + CoA + NAD+ <=> Acetyl-CoA + CO2 + NADH + H+ (R00209, EC 1.2.1.104). Catalysed by pyruvate dehydrogenase E1 component: aceE (FVIR_GE00483); dihydrolipoyl dehydrogenase: lpdA (FVIR_GE00481); pyruvate dehydrogenase E2 component (dihydrolipoyllysine-residue acetyltransferase): aceF (FVIR_GE00482).
  2-Oxoglutarate <=> Succinyl-CoA. 2-Oxoglutarate + CoA + NAD+ <=> Succinyl-CoA + CO2 + NADH + H+ (R08549, EC 1.2.1.105). Catalysed by dihydrolipoyl dehydrogenase: lpdA.
  L-Glutamate <=> L-Glutamyl-tRNA(Glu). tRNA(Glu) + L-Glutamate + ATP <=> L-Glutamyl-tRNA(Glu) + Diphosphate + AMP (R05578, EC 6.1.1.17). Catalysed by glutamyl-tRNA synthetase: gltX (FVIR_GE00196).
  D-Ribose 5-phosphate <=> 5-Phospho-alpha-D-ribose 1-diphosphate. ATP + D-Ribose 5-phosphate <=> AMP + 5-Phospho-alpha-D-ribose 1-diphosphate (R01049, EC 2.7.6.1). Catalysed by ribose-phosphate pyrophosphokinase: prs (FVIR_GE00108).
  L-Serine <=> 5,10-Methylenetetrahydromethanopterin. L-Serine + 5,6,7,8-Tetrahydromethanopterin <=> 5,10-Methylenetetrahydromethanopterin + Glycine + H2O (R09099, EC 2.1.2.1). Catalysed by glycine hydroxymethyltransferase: glyA.
  2-Phospho-D-glycerate <=> 3-Phospho-D-glycerate (R01518, EC 5.4.2.11). Catalysed by 2,3-bisphosphoglycerate-dependent phosphoglycerate mutase: gpmA (FVIR_GE00428).
  alpha-D-Glucose 6-phosphate <=> beta-D-Fructose 6-phosphate (R02740, EC 5.3.1.9). Catalysed by glucose-6-phosphate isomerase: pgi.
  D-Fructose 1-phosphate <=> Glycerone phosphate. D-Fructose 1-phosphate <=> Glycerone phosphate + D-Glyceraldehyde (R02568, EC 4.1.2.13). Catalysed by fructose-bisphosphate aldolase, class II: fbaA.
  O-Phospho-L-serine <=> 3-Phosphonooxypyruvate. O-Phospho-L-serine + 2-Oxoglutarate <=> 3-Phosphonooxypyruvate + L-Glutamate (R04173, EC 2.6.1.52). Catalysed by phosphoserine aminotransferase: serC (FVIR_GE00436).
  2,3,4,5-Tetrahydrodipicolinate <=> (2S,4S)-4-Hydroxy-2,3,4,5-tetrahydrodipicolinate. 2,3,4,5-Tetrahydrodipicolinate + NAD+ + H2O <=> (2S,4S)-4-Hydroxy-2,3,4,5-tetrahydrodipicolinate + NADH + H+ (R04198, EC 1.17.1.8). Catalysed by 4-hydroxy-tetrahydrodipicolinate reductase: dapB (FVIR_GE00232).
  2,3,4,5-Tetrahydrodipicolinate <=> (2S,4S)-4-Hydroxy-2,3,4,5-tetrahydrodipicolinate. 2,3,4,5-Tetrahydrodipicolinate + NADP+ + H2O <=> (2S,4S)-4-Hydroxy-2,3,4,5-tetrahydrodipicolinate + NADPH + H+ (R04199, EC 1.17.1.8). Catalysed by 4-hydroxy-tetrahydrodipicolinate reductase: dapB.

Modules complete in this genome
  Pentose phosphate pathway, oxidative phase, glucose-6P => ribulose-5P (M00006)
  Phosphate acetyltransferase-acetate kinase pathway, acetyl-CoA => acetate (M00579)
